Peptide metabolism in Ruminococcaceae nov ERR2221397
Subsystem of AGORA2 Ruminococcaceae nov ERR2221397, a genome-scale metabolic model of Ruminococcaceae nov ERR2221397, version 2.01. It holds 18 reactions and 2 genes.

- L-alanyl-L-aspartate + H2O ⇌ L-alanine + L-aspartate in the cytosol. Hydrolysis of L-alanyl-L-aspartate (EC 3.4.11.23), encoded by ERR2221397.contigs.RAST.CDS.2368 or ERR2221397.contigs.RAST.CDS.391. MetaNetX MNXR63966.
- L-alanyl-L-glutamine + H2O ⇌ L-alanine + L-glutamine in the cytosol. Hydrolysis of L-alanyl-L-glutamine (EC 3.4.11.23), encoded by ERR2221397.contigs.RAST.CDS.2368 or ERR2221397.contigs.RAST.CDS.391. MetaNetX MNXR63967.
- L-alanyl-L-glutamate + H2O ⇌ L-alanine + L-glutamate in the cytosol. Hydrolysis of L-alanyl-L-glutamate (EC 3.4.11.23), encoded by ERR2221397.contigs.RAST.CDS.2368 or ERR2221397.contigs.RAST.CDS.391. MetaNetX MNXR46338.
- L-alanylglycine + H2O ⇌ L-alanine + Glycine in the cytosol. Hydrolysis of L-alanylglycine (EC 3.4.11.23), encoded by ERR2221397.contigs.RAST.CDS.2368 or ERR2221397.contigs.RAST.CDS.391. MetaNetX MNXR63968.
- L-alanyl-L-histidine + H2O ⇌ L-alanine + L-histidine in the cytosol. Hydrolysis of L-alanyl-L-histidine (EC 3.4.11.23), encoded by ERR2221397.contigs.RAST.CDS.2368 or ERR2221397.contigs.RAST.CDS.391. MetaNetX MNXR63969.
- L-alanyl-L-leucine + H2O ⇌ L-alanine + L-leucine in the cytosol. Hydrolysis of L-alanyl-L-leucine (EC 3.4.11.23), encoded by ERR2221397.contigs.RAST.CDS.2368 or ERR2221397.contigs.RAST.CDS.391. MetaNetX MNXR14387.
- L-alanyl-L-threonine + H2O ⇌ L-alanine + L-threonine in the cytosol. Hydrolysis of L-alanyl-L-threonine (EC 3.4.11.23), encoded by ERR2221397.contigs.RAST.CDS.2368 or ERR2221397.contigs.RAST.CDS.391. MetaNetX MNXR80879.
- H2O + L-methionyl-L-alanine ⇌ L-alanine + L-methionine in the cytosol. Hydrolysis of L-methionyl-L-alanine (EC 3.4.11.23), encoded by ERR2221397.contigs.RAST.CDS.2368 or ERR2221397.contigs.RAST.CDS.391. MetaNetX MNXR80876.
- Glycyl-L-methionine + H2O ⇌ Glycine + L-methionine in the cytosol. Hydrolysis of Glycyl-L-methionine (EC 3.4.11.23), encoded by ERR2221397.contigs.RAST.CDS.2368 or ERR2221397.contigs.RAST.CDS.391. MetaNetX MNXR63965.
- Glycyl-L-asparagine + H2O ⇌ L-asparagine + Glycine in the cytosol. Hydrolysis of Glycyl-L-asparagine (EC 3.4.11.23), encoded by ERR2221397.contigs.RAST.CDS.2368 or ERR2221397.contigs.RAST.CDS.391. MetaNetX MNXR63971.
- Glycyl-L-aspartate + H2O ⇌ L-aspartate + Glycine in the cytosol. Hydrolysis of Glycyl-L-aspartate (EC 3.4.11.23), encoded by ERR2221397.contigs.RAST.CDS.2368 or ERR2221397.contigs.RAST.CDS.391. MetaNetX MNXR63975.
- Glycyl-L-glutamine + H2O ⇌ L-glutamine + Glycine in the cytosol. Hydrolysis of Glycyl-L-glutamine (EC 3.4.11.23), encoded by ERR2221397.contigs.RAST.CDS.2368 or ERR2221397.contigs.RAST.CDS.391. MetaNetX MNXR63972.
- Glycyl-L-glutamate + H2O ⇌ L-glutamate + Glycine in the cytosol. Hydrolysis of Glycyl-L-glutamate (EC 3.4.11.23), encoded by ERR2221397.contigs.RAST.CDS.2368 or ERR2221397.contigs.RAST.CDS.391. MetaNetX MNXR63973.
- Glycylleucine + H2O ⇌ Glycine + L-leucine in the cytosol. Hydrolysis of Glycylleucine (EC 3.4.11.2), encoded by ERR2221397.contigs.RAST.CDS.2368 or ERR2221397.contigs.RAST.CDS.391. MetaNetX MNXR100349.
- Glycylphenylalanine + H2O ⇌ Glycine + L-phenylalanine in the cytosol. Hydrolysis of Glycylphenylalanine (EC 3.4.11.2), encoded by ERR2221397.contigs.RAST.CDS.2368 or ERR2221397.contigs.RAST.CDS.391. MetaNetX MNXR100357.
- Glycylproline + H2O ⇌ Glycine + L-proline in the cytosol. Hydrolysis of Prolylglycine (EC 3.4.13.18), encoded by ERR2221397.contigs.RAST.CDS.2368 or ERR2221397.contigs.RAST.CDS.391. MetaNetX MNXR100360.
- Glycyl-L-tyrosine + H2O ⇌ Glycine + L-tyrosine in the cytosol. Hydrolysis of Glycyl-L-tyrosine (EC 3.4.11.23), encoded by ERR2221397.contigs.RAST.CDS.2368 or ERR2221397.contigs.RAST.CDS.391. MetaNetX MNXR29607.
- Gly-Cys + H2O → L-cysteine + Glycine in the cytosol. Gly-Cys aminopeptidase, encoded by ERR2221397.contigs.RAST.CDS.2368 or ERR2221397.contigs.RAST.CDS.391. MetaNetX MNXR29604.